Nitrogen metabolism in Subdoligranulum variabile
Subsystem of 214851.71 (emmamglass/ProbioticsAndWomensHealth), a genome-scale metabolic model of Subdoligranulum variabile. It holds 4 reactions and 14 genes.
The model file names no subsystems; reactions are grouped by the subsystem or pathway that their identifiers have in BiGG, VMH, KEGG or MetaCyc, so a group may be only a fragment of its pathway.
Identifiers like mew:MSWAN_2151 are KEGG genes, often of other species, which seem to stand in for this genome's matching genes.

1. Hydroxylamine Reductase (Nadh), EC 1.7.1.10, 1.7.99.1
   Hydroxylamine + NADH + 2 H+ -> H2O + NAD + NH3  (cytosol)
   Genes: mew:MSWAN_2151 or cpy:Cphy_2846 or rgn:RGna_09195

2. ATP:carbamate phosphotransferase, EC 2.7.2.2
   Carbamate + ATP <-> ADP + Carbamoylphosphate  (cytosol)
   Genes: fpa:FPR_16830 or haxi:HAALTHF_04080n or ske:Sked_22630 or fpr:FP2_15430 or hmo:HM1_2110 or ctc:CTC_01706

3. Ferredoxin--Nitrite Reductase, EC 1.7.7.1
   Nitrite + 7 H+ + 6 Reducedferredoxin <-> 2 H2O + NH3 + 6 Oxidizedferredoxin  (cytosol)
   Genes: bprs:CK3_09570

4. reduced ferredoxin:dinitrogen oxidoreductase (ATP-hydrolysing), EC 1.18.6.1
   N2 + 16 H2O + 16 ATP + 8 Reducedferredoxin <-> 16 ADP + 16 Phosphate + 2 NH3 + 6 H+ + 8 Oxidizedferredoxin + H2  (cytosol)
   Genes: seds:AAY24_16615 or ehl:EHLA_0587 or rpx:Rpdx1_2420 or ceu:A7L45_06245